D-xylose degradation I in an organism or community that the file does not name
Subsystem of GCA_900200035.1 (dienerlab/2026_strain_course), a genome-scale metabolic model of an organism or community that the file does not name. It holds 7 reactions and 4 genes.

reaction | equation | compartment | EC | gene rule | PMID
D-glucose aldose-ketose-isomerase | D-Glucose <=> D-Fructose | cytosol | 5.3.1.5 | FZTC01000053_1_7 | -
D-glucose aldose-ketose-isomerase | beta-D-Glucose <=> D-Fructose | cytosol | 5.3.1.5 | FZTC01000053_1_7 | -
alpha-D-Glucose aldose-ketose-isomerase | ALPHA-D-GLUCOSE <=> D-Fructose | cytosol | 5.3.1.5 | FZTC01000053_1_7 | -
D-xylose aldose-ketose-isomerase | Xylose <=> D-Lyxulose | cytosol | 5.3.1.5 | FZTC01000053_1_7 | -
ATP:D-xylulose 5-phosphotransferase | ATP + D-Lyxulose => H+ + ADP + D-Xylulose5-phosphate | cytosol | 2.7.1.17 | FZTC01000022_1_38 or FZTC01000034_1_19 or FZTC01000053_1_6 | -
D-xylose aldose-ketose-isomerase | alpha-D-Xylose <=> D-Lyxulose | cytosol | 5.3.1.5 | FZTC01000053_1_7 | -
D-xylose aldose-ketose-isomerase | beta-D-Xylose <=> D-Lyxulose | cytosol | 5.3.1.5 | FZTC01000053_1_7 | -

Genes: FZTC01000053_1_7, FZTC01000022_1_38, FZTC01000034_1_19, FZTC01000053_1_6